# Glyoxylate and dicarboxylate metabolism - Methanobacterium sp. MZ-A1
KEGG pathway metn00630
Organism: Methanobacterium sp. MZ-A1 (Prokaryotes > Archaea > Methanobacteriota > Methanobacterium)
Genes are placed on KEGG's reference pathway by orthology. The organism may not use every step.
Class: Metabolism > Carbohydrate metabolism

## Reactions
Acetyl-CoA => Acetoacetyl-CoA. 2 Acetyl-CoA <=> CoA + Acetoacetyl-CoA (R00238, EC 2.3.1.9). Catalysed by acetyl-CoA C-acetyltransferase: BK008_08975.
2-Phosphoglycolate => Glycolate. 2-Phosphoglycolate + H2O <=> Glycolate + Orthophosphate (R01334, EC 3.1.3.18). Catalysed by phosphoglycolate phosphatase: BK008_08005.
Hydrogen peroxide => Oxygen. 2 Hydrogen peroxide <=> Oxygen + 2 H2O (R00009, EC 1.11.1.6). Catalysed by catalase: BK008_02795.
Glyoxylate + L-Glutamate => 2-Oxoglutarate + Glycine. Glycine + 2-Oxoglutarate <=> Glyoxylate + L-Glutamate (R00372, EC 2.6.1.-). Catalysed by 2-aminoadipate transaminase: BK008_00760.
Glyoxylate => Glycine. L-Alanine + Glyoxylate <=> Pyruvate + Glycine (R00369, EC 2.6.1.-). Catalysed by 2-aminoadipate transaminase: BK008_00760.
Glycine => L-Serine. 5,10-Methylenetetrahydrofolate + Glycine + H2O <=> Tetrahydrofolate + L-Serine (R00945, EC 2.1.2.1). Catalysed by glycine hydroxymethyltransferase: BK008_04680.
Glycine => Ammonia. Glycine + Tetrahydrofolate + NAD+ <=> 5,10-Methylenetetrahydrofolate + Ammonia + CO2 + NADH + H+ (R01221, EC 1.4.1.27). Catalysed by dihydrolipoyl dehydrogenase: BK008_07090.
(S)-Malate <=> Oxaloacetate. (S)-Malate + NAD+ <=> Oxaloacetate + NADH + H+ (R00342, EC 1.1.1.37). Catalysed by malate dehydrogenase: BK008_01575.
L-Glutamate => L-Glutamine. ATP + L-Glutamate + Ammonia <=> ADP + Orthophosphate + L-Glutamine (R00253, EC 6.3.1.2). Catalysed by glutamine synthetase: BK008_06155, BK008_08700, BK008_09860.
Hydroxypyruvate <=> 2-Hydroxy-3-oxopropanoate (R01394, EC 5.3.1.22). Catalysed by hydroxypyruvate isomerase: BK008_01025.
Acetate => Acetyl-CoA. ATP + Acetate + CoA <=> AMP + Diphosphate + Acetyl-CoA (R00235, EC 6.2.1.1). Catalysed by acetyl-CoA synthetase: BK008_01890, BK008_05220, BK008_06265, BK008_10650.
N-Formylderivatives => Formate. L-Formylkynurenine + H2O <=> Formate + L-Kynurenine (R01959, EC 3.5.1.9). Catalysed by arylformamidase: BK008_05245.
